Path2Models BMID000000142554: Histidine metabolism
Organism: Chroococcidiopsis thermalis PCC 7203
10 reactions and 14 genes.
The model assigns no subsystems; reactions are grouped by the KEGG pathway of their KEGG reaction, so a group may be only a fragment of its pathway. Arrows are two-way because the pipeline did not curate directions.

- H2O + N(tele)-methylhistaminium + dioxygen <=> NH4(+) + hydrogen peroxide + 1-methylimidazole-4-acetaldehyde in the intracellular. N-Methylhistamine:oxygen oxidoreductase (deaminating) (copper-containing) (EC 1.4.3.4), encoded by Chro_0634 or Chro_0672 or Chro_2389 or Chro_4351.
- ATP + 5-phosphoribosyl diphosphate <=> diphosphate(3-) + 1-(5-phospho-D-ribosyl)-ATP in the intracellular. 1-(5-phospho-D-ribosyl)-ATP:diphosphate phospho-alpha-D-ribosyl-transferase (EC 2.4.2.17), encoded by Chro_0328 or Chro_2428.
- H(+) + diphosphate(3-) + 1-(5-phosphoribosyl)-5'-AMP <=> 1-(5-phospho-D-ribosyl)-ATP + H2O in the intracellular. Phosphoribosyl-ATP pyrophosphohydrolase (EC 3.6.1.31), encoded by Chro_0281.
- 3-(imidazol-4-yl)-2-oxopropyl phosphate(2-) + L-glutamate <=> L-histidinol phosphate(1-) + 2-oxoglutarate in the intracellular. 5-Amino-2-oxopentanoate:2-oxoglutarate aminotransferase (EC 2.6.1.9), encoded by Chro_2020 or Chro_4062.
- 3-(imidazol-4-yl)-2-oxopropyl phosphate(2-) + H2O <=> D-erythro-1-(imidazol-4-yl)glycerol 3-phosphate(2-) in the intracellular. D-erythro-1-(Imidazol-4-yl)glycerol 3-phosphate hydro-lyase (EC 4.2.1.19), encoded by Chro_2745.
- H(+) + D-erythro-1-(imidazol-4-yl)glycerol 3-phosphate(2-) + 5-amino-1-(5-phospho-D-ribosyl)imidazole-4-carboxamide(2-) + L-glutamate <=> 5-[(5-phospho-1-deoxy-D-ribulos-1-ylimino)methylamino]-1-(5-phospho-D-ribosyl)imidazole-4-carboxamide + L-glutamine zwitterion in the intracellular. R04558 (EC 2.4.2.-, 4.1.3.-), encoded by Chro_0422 or Chro_2631.
- 1-(5-phospho-D-ribosyl)-5-[(5-phospho-D-ribosylamino)methylideneamino]imidazole-4-carboxamide(4-) <=> 5-[(5-phospho-1-deoxy-D-ribulos-1-ylimino)methylamino]-1-(5-phospho-D-ribosyl)imidazole-4-carboxamide in the intracellular. N-(5'-Phospho-D-ribosylformimino)-5-amino-1- (5''-phospho-D-ribosyl)-4-imidazolecarboxamide ketol-isomerase (EC 5.3.1.16), encoded by Chro_1874.
- 1-(5-phospho-D-ribosyl)-5-[(5-phospho-D-ribosylamino)methylideneamino]imidazole-4-carboxamide(4-) <=> 1-(5-phosphoribosyl)-5'-AMP + H2O in the intracellular. 1-(5-phospho-D-ribosyl)-AMP 1,6-hydrolase (EC 3.5.4.19), encoded by Chro_0281.
- H2O + L-histidinal + NAD(+) <=> 2 H(+) + NADH(2-) + L-histidine zwitterion in the intracellular. L-histidinal:NAD+ oxidoreductase (EC 1.1.1.23), encoded by Chro_0445.
- H(+) + NADH(2-) + L-histidinal <=> L-histidinol(1+) + NAD(+) in the intracellular. L-Histidinol:NAD+ oxidoreductase (EC 1.1.1.23), encoded by Chro_0445.